203.100 (emmamglass/ProbioticsAndWomensHealth): Folate biosynthesis
Organism: Campylobacter rectus
15 reactions and 12 genes.
The model file names no subsystems; reactions are grouped by the subsystem or pathway that their identifiers have in BiGG, VMH, KEGG or MetaCyc, so a group may be only a fragment of its pathway.
Identifiers like crx:CRECT_1506 are KEGG genes, often of other species, which seem to stand in for this genome's matching genes.

reaction | equation | compartment | EC | gene rule | PMID
rxn00302_c: Gtp 8,9-Hydrolase | H2O + GTP -> Formamidopyrimidine nucleoside triphosphate + H+ | cytosol | 3.5.4.16 | crx:CRECT_1506 or wsu:WS2117 or crx:CRECT_2277 | -
rxn03419_c: Formamidopyrimidine Nucleoside Triphosphate Amidohydrolase | H2O + Formamidopyrimidine nucleoside triphosphate <-> 2,5-Diaminopyrimidine nucleoside triphosphate + Formate + H+ | cytosol | 3.5.4.16 | crx:CRECT_1506 or wsu:WS2117 or crx:CRECT_2277 | -
rxn03421_c: 2,5-Diaminopyrimidine Nucleoside Triphosphate Mutase | 2,5-Diaminopyrimidine nucleoside triphosphate <-> 2,5-Diamino-6-(5'-triphosphoryl-3',4'-trihydroxy-2'-oxopentyl)- amino-4-oxopyrimidine | cytosol | 3.5.4.16 | crx:CRECT_1506 or wsu:WS2117 or crx:CRECT_2277 | -
rxn03174_c: 2-Amino-4-Hydroxy-6-(Erythro-1,2,3-Trihydroxypropyl) Dihydropteridine Triphosphate Hydrolase | 2,5-Diamino-6-(5'-triphosphoryl-3',4'-trihydroxy-2'-oxopentyl)- amino-4-oxopyrimidine -> 7,8-Dihydroneopterin 3'-triphosphate + H2O | cytosol | 3.5.4.16 | crx:CRECT_1506 or wsu:WS2117 or crx:CRECT_2277 | -
rxn03173_c: Dihydroneopterin triphosphate pyrophosphatase | H2O + 7,8-Dihydroneopterin 3'-triphosphate -> Dihydroneopterin phosphate + PPi + H+ | cytosol | 3.6.1.-, 3.6.1.67 | meu:ACJ67_00655 | -
rxn02986_c: 2-Amino-4-Hydroxy-6-(Erythro-1,2,3-Trihydroxypropyl) Dihydropteridine Triphosphate Lyase | 7,8-Dihydroneopterin 3'-triphosphate <-> Triphosphate + 6-Pyruvoyltetrahydropterin | cytosol | 4.2.3.12 | crx:CRECT_2125 | -
rxn16806_c: 7,8-Dihydroneopterin 3'-Triphosphate Acetaldehyde-Lyase (6-Carboxy-5,6,7,8-Tetrahydropterin And Triphosphate-Forming) | H2O + 7,8-Dihydroneopterin 3'-triphosphate <-> 2-amino-4-oxo-3,4,5,6,7,8-hexahydropteridine-6-carboxylate + H+ + Acetaldehyde + Triphosphate | cytosol | 4.1.2.50 | crx:CRECT_2125 | -
rxn03167_c: 2-Amino-4-Hydroxy-6-(Erythro-1,2,3-Trihydroxypropyl) Dihydropteridine Triphosphate Phosphohydrolase (Alkaline Optimum) | 3 H2O + 7,8-Dihydroneopterin 3'-triphosphate -> 3 Phosphate + 2 H+ + Dihydroneopterin | cytosol | 3.1.3.1 | llm:llmg_1854 | -
rxn30368_c: Dihydroneopterin Aldolase | Dihydroneopterin <-> Glycolaldehyde + 6-hydroxymethyl dihydropterin | cytosol | 4.1.2.25 | crx:CRECT_2054 | -
rxn30396_c: 2-amino-4-hydroxy-6-hydroxymethyldihydropteridine diphosphokinase | 6-hydroxymethyl dihydropterin + ATP <-> 2-Amino-4-hydroxy-6-hydroxymethyl-7-8-dihydropteridinediphosphate + AMP + 2 H+ | cytosol | 2.7.6.3 | crx:CRECT_0254 | -
rxn30380_c: (2-amino-4-hydroxy-7,8-dihydropteridin-6-yl)methyl-diphosphate:4-aminobenzoate 2-amino-4-hydroxydihydropteridine-6-methenyltransferase | ABEE + 2-Amino-4-hydroxy-6-hydroxymethyl-7-8-dihydropteridinediphosphate -> Dihydropteroate + PPi | cytosol | 2.5.1.15 | crx:CRECT_0924 | -
rxn30369_c: 2-Amino-4-hydroxy-6-hydroxymethyl-7,8-dihydropteridine:4- | ABEE + 6-hydroxymethyl dihydropterin <-> H2O + Dihydropteroate | cytosol | 2.5.1.15 | crx:CRECT_0924 | -
rxn19488_c: 7,8-dihydrofolate synthetase | ATP + L-Glutamate + Dihydropteroate -> Dihydrofolate + ADP + Phosphate + H+ | cytosol | 6.3.2.12, 6.3.2.17 | crx:CRECT_0765 | -
rxn16824_c: 7-carboxy-7-carbaguanine:ammonia ligase (ADP-forming) | 2-amino-4-oxo-4,7-dihydro-3H-pyrrolo[2,3-d]pyrimidine-5-carboxylate + ATP + NH3 -> 7-Cyano-7-deazaguanine + H2O + ADP + Phosphate + H+ | cytosol | 6.3.4.20 | crx:CRECT_1566 | -
rxn24829_c: Molybdenum Cofactor Biosynthesis Protein 1 | H2O + GTP -> 8-amino-2,12,12-trihydroxy-4,4a,5a,6,9,10,11,11a,12,12a-decahydro-[1,3,2]dioxaphosphinino[4',5':5,6]pyrano[3,2-g]pteridine 2-oxide + PPi + H+ | cytosol | 4.1.99.18 | crx:CRECT_2123 | -

Genes: crx:CRECT_0254, crx:CRECT_0924, crx:CRECT_1506, wsu:WS2117, crx:CRECT_2277, meu:ACJ67_00655, crx:CRECT_1566, crx:CRECT_2125, crx:CRECT_2123, crx:CRECT_2054, llm:llmg_1854, crx:CRECT_0765